# Cardiolipin Biosynthesis CL(13:0/i-14:0/i-18:0/18:2(9Z,11Z)) (SMP0272077)

Organism: Mus musculus
Category: Metabolite Pathway / Metabolic

## Description
Cardiolipin (CL) is an important component of the inner mitochondrial membrane where it constitutes about 20% of the total lipid composition. It is essential for the optimal function of numerous enzymes that are involved in mitochondrial energy metabolism (Wikipedia). Cardiolipin biosynthesis occurs mainly in the mitochondria, but there also exists an alternative synthesis route for CDP-diacylglycerol that takes place in the endoplasmic reticulum. This second route may supplement this pathway. All membrane-localized enzymes are coloured dark green in the image. First, dihydroxyacetone phosphate (or glycerone phosphate) from glycolysis is used by the cytosolic enzyme glycerol-3-phosphate dehydrogenase [NAD(+)] to synthesize sn-glycerol 3-phosphate. Second, the mitochondrial outer membrane enzyme glycerol-3-phosphate acyltransferase esterifies an acyl-group to the sn-1 position of sn-glycerol 3-phosphate to form 1-acyl-sn-glycerol 3-phosphate (lysophosphatidic acid or LPA). Third, the enzyme 1-acyl-sn-glycerol-3-phosphate acyltransferase converts LPA into phosphatidic acid (PA or 1,2-diacyl-sn-glycerol 3-phosphate) by esterifying an acyl-group to the sn-2 position of the glycerol backbone. PA is then transferred to the inner mitochondrial membrane to continue cardiolipin synthesis. Fourth, magnesium-dependent phosphatidate cytidylyltransferase catalyzes the conversion of PA into CDP-diacylglycerol. Fifth, CDP-diacylglycerol--glycerol-3-phosphate 3-phosphatidyltransferase synthesizes phosphatidylglycerophosphate (PGP). Sixth, phosphatidylglycerophosphatase and protein-tyrosine phosphatase dephosphorylates PGP to form phosphatidylglycerol (PG). Last, cardiolipin synthase catalyzes the synthesis of cardiolipin by transferring a phosphatidyl group from a second CDP-diacylglycerol to PG. It requires a divalent metal cation cofactor.

## Reactions among these elements
1. Dihydroxyacetone phosphate + NADH => Glycerol 3-phosphate + NAD; catalyst: Glycerol-3-phosphate dehydrogenase [NAD(+)], cytoplasmic (Gpd1)

## Proteins
Glycerol-3-phosphate dehydrogenase [NAD(+)], cytoplasmic (Gpd1, P13707); Glycerol-3-phosphate dehydrogenase [NAD(+)], cytoplasmic (Gpd1, Q5DTS5); 1-Acyl-sn-glycerol-3-phosphate acyltransferase epsilon (Agpat5, Q9D1E8); 1-acyl-sn-glycerol-3-phosphate acyltransferase epsilon (Agpat5, Q8CGN6); Phosphatidate cytidylyltransferase 2 (Cds2, Q99L43); Phosphatidate cytidylyltransferase 2 (Cds2, Q6NSU1); CDP-diacylglycerol--glycerol-3-phosphate 3-phosphatidyltransferase, mitochondrial (Pgs1, Q8BHF7); CDP-diacylglycerol--glycerol-3-phosphate 3-phosphatidyltransferase, mitochondrial (Pgs1, Q8R4R7); Phosphatidylglycerophosphatase and protein-tyrosine phosphatase 1 (Ptpmt1, Q66GT5); Phosphatidylglycerophosphatase and protein-tyrosine phosphatase 1 (Ptpmt1, Q9D622); Glycerol-3-phosphate acyltransferase; Cardiolipin synthase

## Genes in the diagram
Gpam, Crls1

## Metabolites
CDP-DG(i-18:0/18:2(9Z,11Z)); Coenzyme A; Cytidine monophosphate; Cytidine triphosphate; Dihydroxyacetone phosphate; Glycerol 3-phosphate; Hydrogen Ion; Isotetradecanoyl-CoA; NAD; NADH; PG(16:0/16:0); Phosphate; Pyrophosphate; Tridecanoyl-CoA; Water

## References
PMID 3027100, PMID 3755721, PMID 3015943, PMID 1721057, PMID 16682971, PMID 16141072